One subsystem of AGORA2 Staphylococcus aureus M0060, a genome-scale metabolic model of Staphylococcus aureus M0060, version 2.01: 24 reactions and 18 genes.

- chorismate + L-glutamine => 4-amino-4-deoxychorismate + L-glutamate in the cytosol. 4-amino-4-deoxychorismate synthase (EC 2.6.1.85), encoded by 1157008.3.1238_21.peg or 1157008.3.1239_22.peg.
- 4-amino-4-deoxychorismate => 4-Aminobenzoate + H+ + Pyruvate in the cytosol. 4-aminobenzoate synthase (EC 4.1.3.38), encoded by 1157008.3.1239_22.peg or 1157008.3.1240.peg.
- 2-Amino-4-hydroxy-6-hydroxymethyl-7,8-dihydropteridine + 4-Aminobenzoate => Dihydropteroate + H2O in the cytosol. dihydropteroate synthase (EC 2.5.1.15), encoded by UEY_RS09300.
- ATP + Dihydropteroate + L-glutamate => ADP + 7,8-Dihydrofolate + H+ + phosphate in the cytosol. dihydrofolate synthase (EC 6.3.2.12), encoded by 1157008.3.2215_11_19.peg.
- 7,8-Dihydrofolate + NADP+ <=> Folate + NADPH in the cytosol. dihydrofolate reductase (EC 1.5.1.3), encoded by UEY_RS14790.
- 7,8-Dihydrofolate + H+ + NADPH <=> NADP+ + 5,6,7,8-Tetrahydrofolate in the cytosol. Dihydrofolate Reductase (EC 1.5.1.3), encoded by 1157008.3.1953_12.peg.
- ATP + L-glutamate + 5,6,7,8-Tetrahydrofolate => ADP + H+ + phosphate + Tetrahydrofolyl-[Glu](2) in the cytosol. TetrahydrofolateL-glutamate gamma-ligase (ADP-forming) (EC 6.3.2.17), encoded by 1157008.3.2215_11_19.peg.
- ATP + Formate + 5,6,7,8-Tetrahydrofolate => 10-Formyltetrahydrofolate + ADP + phosphate in the cytosol. Formate-Tetrahydrofolate Ligase (EC 6.3.2.17), encoded by UEY_RS16400.
- 10-Formyltetrahydrofolate + ATP + 4 L-glutamate => 10-formyltetrahydrofolate-[Glu](5) + ADP + 3 H2O + H+ + phosphate in the cytosol. Folylpolyglutamate Synthetase (10Fthf) (EC 6.3.2.17), encoded by UEY_RS16065 and UEY_RS16065.
- H2O + 5,10-Methenyltetrahydrofolate <=> 10-Formyltetrahydrofolate + H+ in the cytosol. Methenyltetrahydrofolate Cyclohydrolase (EC 3.5.4.9), encoded by UEY_RS16400 or (UEY_RS11995 and UEY_RS11995).
- 2-Amino-4-hydroxy-6-hydroxymethyl-7,8-dihydropteridine diphosphate + 4-Aminobenzoate => Dihydropteroate + Diphosphate in the cytosol. dihydropteroate synthase (EC 2.5.1.15), encoded by 1157008.3.1040.peg.
- 7,8-dihydroneopterin 3-triphosphate(4-) + 3 H2O => Dihydroneopterin + 2 H+ + 3 phosphate in the cytosol. alkaline phosphatase (Dihydroneopterin) (EC 3.1.3.1), encoded by UEY_RS06545.
- Dihydroneopterin => 2-Amino-4-hydroxy-6-hydroxymethyl-7,8-dihydropteridine + glycolaldehyde in the cytosol. dihydroneopterin aldolase (EC 4.1.2.25), encoded by 1157008.3.1041_7.peg.
- 2-Amino-4-hydroxy-6-hydroxymethyl-7,8-dihydropteridine + ATP => 2-Amino-4-hydroxy-6-hydroxymethyl-7,8-dihydropteridine diphosphate + AMP + H+ in the cytosol. 2-amino-4-hydroxy-6-hydroxymethyldihydropteridine diphosphokinase (EC 2.7.6.3), encoded by 1157008.3.1042.peg.
- meso-2,6-Diaminoheptanedioate + H2O + NADP+ <=> H+ + L-2-Amino-6-oxopimelate + NADPH + Ammonium in the cytosol. Meso-diaminopimelate D-dehydrogenase (EC 1.4.1.16), encoded by 1157008.3.1928.peg.
- 7,8-dihydroneopterin 3-triphosphate(4-) + H2O => Dihydroneopterin monophosphate + H+ + Diphosphate in the cytosol. Dihydroneopterin triphosphate pyrophosphatase (EC 3.6.1.-), no gene assigned.
- Dihydroneopterin monophosphate + H2O => Dihydroneopterin + phosphate in the cytosol. Dihydroneopterin monophosphate dephosphorylase (EC 3.6.1.-), no gene assigned.
- 5-formyltetrahydrofolate(2-) + ATP => ADP + 5,10-Methenyltetrahydrofolate + phosphate in the cytosol. 5-Formethyltetrahydrofolate Cyclo-Ligase (EC 6.3.3.2), encoded by UEY_RS15555.
- 5,10-Methylenetetrahydrofolate + NADP+ <=> 5,10-Methenyltetrahydrofolate + NADPH in the cytosol. Methylenetetrahydrofolate Dehydrogenase (NADP) (EC 1.5.1.5), encoded by UEY_RS11995 and UEY_RS11995.
- 5-Methyltetrahydrofolate + NADP+ <=> 2 H+ + 5,10-Methylenetetrahydrofolate + NADPH in the cytosol. methylenetetrahydrofolate reductase NADPH2 (EC 1.5.1.20), encoded by UEY_RS08640.
- GTP + H2O => Formamidopyrimidine nucleoside triphosphate in the cytosol. GTP 7, 8-8, 9-Dihydrolase (EC 3.5.4.16), encoded by UEY_RS09640.
- Formamidopyrimidine nucleoside triphosphate + H2O => 2,5-Diaminopyrimidine nucleoside triphosphate + Formate + H+ in the cytosol. Formamidopyrimidine Nucleoside Triphosphate 7, 8-8, 9-Dihydrolase (EC 3.5.4.16), encoded by UEY_RS09640.
- 2,5-Diaminopyrimidine nucleoside triphosphate => 2,5-Diamino-6-(5-triphosphoryl-3,4-trihydroxy-2-oxopentyl)- amino-4-oxopyrimidine in the cytosol. GTP 7, 8-8, 9-Dihydrolase (EC 3.5.4.16), encoded by UEY_RS09640.
- 7,8-dihydroneopterin 3-triphosphate(4-) + H2O => 2,5-Diamino-6-(5-triphosphoryl-3,4-trihydroxy-2-oxopentyl)- amino-4-oxopyrimidine in the cytosol. 2-Amino-4-Hydroxy-6- (Erythro-1, 2, 3-Trihydroxypropyl) Dihydropteridine Triphosphate 7, 8-8, 9-Dihydrolase (EC 3.5.4.16), encoded by UEY_RS09640.

Genes: 1157008.3.1239_22.peg, 1157008.3.1240.peg, 1157008.3.1238_21.peg, UEY_RS06545, 1157008.3.1928.peg, UEY_RS14790, 1157008.3.1953_12.peg, 1157008.3.2215_11_19.peg, 1157008.3.1041_7.peg, UEY_RS09300, 1157008.3.1040.peg, UEY_RS16065, UEY_RS15555, UEY_RS16400, 1157008.3.1042.peg, UEY_RS08640, UEY_RS11995, UEY_RS09640

Subsystem: Folate metabolism